De Novo Triacylglycerol Biosynthesis TG(i-24:0/i-20:0/a-25:0) (PW151715)

Organism: Mus musculus
Category: Metabolic
Propagated by homology from PW044126

Summary:
A triglyceride (TG, triacylglycerol, TAG, or triacylglyceride) is an ester derived from glycerol and three fatty acids. Triglycerides are the main constituents of body fat in humans and other animals, as well as vegetable fat. They are also present in the blood to enable the bidirectional transference of adipose fat and blood glucose from the liver, and are a major component of human skin oils. (Wikipedia) De novo biosynthesis of triglycerides is also known as the phosphatidic acid pathway, and it is mainly associated with the liver and adipose tissue. All membrane-localized enzymes are coloured dark green in the image. First, dihydroxyacetone phosphate (or glycerone phosphate) from glycolysis is used by the cytosolic enzyme glycerol-3-phosphate dehydrogenase [NAD(+)] to synthesize sn-glycerol 3-phosphate. Second, the mitochondrial outer membrane enzyme glycerol-3-phosphate acyltransferase esterifies an acyl-group to the sn-1 position of sn-glycerol 3-phosphate to form 1-acyl-sn-glycerol 3-phosphate (lysophosphatidic acid or LPA). The next three steps are localized to the endoplasmic reticulum membrane. The enzyme 1-acyl-sn-glycerol-3-phosphate acyltransferase converts LPA into phosphatidic acid (1,2-diacyl-sn-glycerol 3-phosphate) by esterifying an acyl-group to the sn-2 position of the glycerol backbone. Next, magnesium-dependent phosphatidate phosphatase catalyzes the conversion of phosphatidic acid into diacylglycerol. Last, the enzyme diacylglycerol O-acyltransferase synthesizes triacylglycerol from diacylglycerol and a fatty acyl-CoA.

Reactions among these elements:
1. Dihydroxyacetone phosphate + NADH => Glycerol 3-phosphate + NAD; enzyme: Glycerol-3-phosphate dehydrogenase [NAD(+)], cytoplasmic (Gpd1)
2. Isotetracosanoyl-CoA + Glycerol 3-phosphate => Coenzyme A + LysoPA(i-24:0/0:0); enzyme: Glycerol-3-phosphate acyltransferase (Gpam)
3. LysoPA(i-24:0/0:0) + Isoeicosanoyl-CoA => Coenzyme A + PA(i-24:0/i-20:0); enzyme: 1-Acyl-sn-glycerol-3-phosphate acyltransferase
4. PA(i-24:0/i-20:0) + Water => DG(i-24:0/i-20:0/0:0) + Phosphate; enzyme: Phosphatidate phosphatase
5. DG(i-24:0/i-20:0/0:0) + Anteisopentacosanoyl-CoA => TG(i-24:0/i-20:0/a-25:0) + Coenzyme A; enzyme: Diacylglycerol O-acyltransferase

Proteins:
Glycerol-3-phosphate dehydrogenase [NAD(+)], cytoplasmic (Gpd1, P13707)

Metabolites:
Anteisopentacosanoyl-CoA; Coenzyme A; DG(i-24:0/i-20:0/0:0); Dihydroxyacetone phosphate; Glycerol 3-phosphate; Hydrogen Ion; Isoeicosanoyl-CoA; Isotetracosanoyl-CoA; LysoPA(i-24:0/0:0); NAD; NADH; PA(i-24:0/i-20:0); Phosphate; TG(i-24:0/i-20:0/a-25:0); Water